fatty acid biosynthesis initiation (type I) in an organism or community that the file does not name
Subsystem of R_gnavus (DriesClose/Validation-PaRMMoSaHN), a genome-scale metabolic model of an organism or community that the file does not name. It holds 35 reactions and 11 genes.

1. Acetyl-CoA:carbon-dioxide ligase (ADP-forming) (rxn00533_c0), EC 6.4.1.2
   ATP + H2CO3 + Acetyl-CoA → Phosphate + H+ + ADP + Malonyl-CoA  (cytosol)
   Genes: BPNJPA_01085 or BPNJPA_07110

2. Malonyl-CoA:[acyl-carrier-protein] S-malonyltransferase (rxn05465_c0), EC 2.3.1.85, 2.3.1.86
   Malonyl-CoA + ACP → CoA + Malonyl-acyl-carrierprotein-  (cytosol)
   Genes: BPNJPA_01110 or BPNJPA_01115 or BPNJPA_11620 or BPNJPA_12685

3. Octanoyl-[acyl-carrier protein]:malonyl-[acyl-carrier-protein] C-acyltransferase (decarboxylating) (rxn05343_c0), EC 2.3.1.179, 2.3.1.41
   H+ + Octanoyl-ACP + Malonyl-acyl-carrierprotein- → CO2 + 3-oxodecanoyl-acp + ACP  (cytosol)
   Genes: BPNJPA_01105 or BPNJPA_01110 or BPNJPA_01115 or BPNJPA_01130 or BPNJPA_11620 or BPNJPA_12685

4. (3R)-3-Hydroxydecanoyl-[acyl-carrier-protein]:NADP+ oxidoreductase (rxn05338_c0), EC 2.3.1.85, 2.3.1.86
   H+ + NADPH + 3-oxodecanoyl-acp → NADP + (R)-3-Hydroxydecanoyl-[acyl-carrier protein]  (cytosol)
   Genes: BPNJPA_01110 or BPNJPA_01115 or BPNJPA_11620 or BPNJPA_12635 or BPNJPA_12685

5. (3R)-3-Hydroxybutanoyl-[acyl-carrier-protein] hydro-lyase (rxn05333_c0), EC 2.3.1.85, 2.3.1.86
   (R)-3-Hydroxydecanoyl-[acyl-carrier protein] ⇌ H2O + (2E)-Decenoyl-[acp]  (cytosol)
   Genes: BPNJPA_01095 or BPNJPA_01110 or BPNJPA_01115 or BPNJPA_11620 or BPNJPA_12685

6. Decanoyl-[acyl-carrier protein]:malonyl-CoA C-acyltransferase(decarboxylating, oxoacyl- and enoyl-reducing) (rxn05327_c0), EC 1.3.1.9
   H+ + NADH + (2E)-Decenoyl-[acp] → NAD + Decanoyl-ACP  (cytosol)
   Genes: BPNJPA_01110 or BPNJPA_01115 or BPNJPA_01120 or BPNJPA_11620 or BPNJPA_12685

7. Decanoyl-[acyl-carrier protein]:malonyl-[acyl-carrier-protein] C-acyltransferase (decarboxylating) (rxn05348_c0), EC 2.3.1.179, 2.3.1.41
   H+ + Decanoyl-ACP + Malonyl-acyl-carrierprotein- → CO2 + 3-oxododecanoyl-acp + ACP  (cytosol)
   Genes: BPNJPA_01105 or BPNJPA_01110 or BPNJPA_01115 or BPNJPA_01130 or BPNJPA_11620 or BPNJPA_12685

8. (3R)-3-Hydroxydodecanoyl-[acyl-carrier-protein]:NADP+ oxidoreductase (rxn05340_c0), EC 2.3.1.85, 2.3.1.86
   NADP + D-3-Hydroxydodecanoyl-[acp] ⇌ H+ + NADPH + 3-oxododecanoyl-acp  (cytosol)
   Genes: BPNJPA_01110 or BPNJPA_01115 or BPNJPA_11620 or BPNJPA_12635 or BPNJPA_12685

9. acetyl-CoA:[acyl-carrier-protein] S-acetyltransferase (rxn05349_c0), EC 2.3.1.180
   Acetyl-CoA + ACP ⇌ CoA + Acetyl-ACP  (cytosol)
   Genes: BPNJPA_01110 or BPNJPA_01115 or BPNJPA_01130 or BPNJPA_11620 or BPNJPA_12685

10. Acyl-[acyl-carrier-protein]:malonyl-[acyl-carrier-protein] C-acyltransferase (decarboxylating) (rxn05347_c0), EC 2.3.1.179, 2.3.1.41
   H+ + Malonyl-acyl-carrierprotein- + Acetyl-ACP → CO2 + Acetoacetyl-ACP + ACP  (cytosol)
   Genes: BPNJPA_01105 or BPNJPA_01110 or BPNJPA_01115 or BPNJPA_01130 or BPNJPA_11620 or BPNJPA_12685

11. (3R)-3-Hydroxybutanoyl-[acyl-carrier protein]:NADP+ oxidoreductase (rxn05339_c0), EC 2.3.1.85, 2.3.1.86
   NADP + (R)-3-Hydroxybutanoyl-[acyl-carrier protein] ⇌ H+ + NADPH + Acetoacetyl-ACP  (cytosol)
   Genes: BPNJPA_01110 or BPNJPA_01115 or BPNJPA_11620 or BPNJPA_12635 or BPNJPA_12685

12. Decanoyl-[acyl-carrier protein]:malonyl-CoA C-acyltransferase(decarboxylating, oxoacyl- and enoyl-reducing and thioester-hydrolysing) (rxn05356_c0), EC 2.3.1.86, 2.3.1.85
   H+ + NADPH + (2E)-Decenoyl-[acp] → NADP + Decanoyl-ACP  (cytosol)
   Genes: BPNJPA_01110 or BPNJPA_11620 or BPNJPA_12685

13. Tetradecanoyl-[acyl-carrier protein]:malonyl-[acyl-carrier-protein] C-acyltransferase (decarboxylating) (rxn05344_c0), EC 2.3.1.179, 2.3.1.41
   H+ + Myristoyl-ACP + Malonyl-acyl-carrierprotein- → CO2 + 3-oxohexadecanoyl-acp + ACP  (cytosol)
   Genes: BPNJPA_01105 or BPNJPA_01110 or BPNJPA_01115 or BPNJPA_01130 or BPNJPA_11620 or BPNJPA_12685

14. (3R)-3-Hydroxypalmitoyl-[acyl-carrier-protein]:NADP+ oxidoreductase (rxn05336_c0), EC 2.3.1.85, 2.3.1.86
   NADP + R-3-hydroxypalmitoyl-acyl-carrierprotein- ⇌ H+ + NADPH + 3-oxohexadecanoyl-acp  (cytosol)
   Genes: BPNJPA_01110 or BPNJPA_01115 or BPNJPA_11620 or BPNJPA_12635 or BPNJPA_12685

15. dodecanoyl-[acyl-carrier-protein]:malonyl-[acyl-carrier-protein] C-acyltransferase (decarboxylating) (rxn05345_c0), EC 2.3.1.179, 2.3.1.41
   H+ + Dodecanoyl-ACP + Malonyl-acyl-carrierprotein- → CO2 + 3-oxotetradecanoyl-acp + ACP  (cytosol)
   Genes: BPNJPA_01105 or BPNJPA_01110 or BPNJPA_01115 or BPNJPA_01130 or BPNJPA_11620 or BPNJPA_12685

16. (3R)-3-Hydroxytetradecanoyl-[acyl-carrier-protein]:NADP+ oxidoreductase (rxn05342_c0), EC 2.3.1.85, 2.3.1.86
   NADP + HMA ⇌ H+ + NADPH + 3-oxotetradecanoyl-acp  (cytosol)
   Genes: BPNJPA_01110 or BPNJPA_01115 or BPNJPA_11620 or BPNJPA_12635 or BPNJPA_12685

17. butyryl-[acyl-carrier protein]:malonyl-[acyl-carrier-protein] C-acyltransferase (decarboxylating) (rxn05346_c0), EC 2.3.1.179, 2.3.1.41
   H+ + Butyryl-ACP + Malonyl-acyl-carrierprotein- → CO2 + 3-Oxohexanoyl-[acp] + ACP  (cytosol)
   Genes: BPNJPA_01105 or BPNJPA_01110 or BPNJPA_01115 or BPNJPA_01130 or BPNJPA_11620 or BPNJPA_12685

18. (3R)-3-Hydroxyhexanoyl-[acyl-carrier-protein]:NADP+ oxidoreductase (rxn05337_c0), EC 2.3.1.85, 2.3.1.86
   NADP + D-3-Hydroxyhexanoyl-[acp] ⇌ H+ + NADPH + 3-Oxohexanoyl-[acp]  (cytosol)
   Genes: BPNJPA_01110 or BPNJPA_01115 or BPNJPA_11620 or BPNJPA_12635 or BPNJPA_12685

19. hexanoyl-[acyl-carrier protein]:malonyl-[acyl-carrier-protein] C-acyltransferase (decarboxylating) (rxn05350_c0), EC 2.3.1.179, 2.3.1.41
   H+ + Hexanoyl-ACP + Malonyl-acyl-carrierprotein- → CO2 + 3-oxooctanoyl-acp + ACP  (cytosol)
   Genes: BPNJPA_01105 or BPNJPA_01110 or BPNJPA_01115 or BPNJPA_01130 or BPNJPA_11620 or BPNJPA_12685

20. (3R)-3-Hydroxyoctanoyl-[acyl-carrier-protein]:NADP+ oxidoreductase (rxn05341_c0), EC 2.3.1.85, 2.3.1.86
   NADP + (R)-3-Hydroxyoctanoyl-[acyl-carrier protein] ⇌ H+ + NADPH + 3-oxooctanoyl-acp  (cytosol)
   Genes: BPNJPA_01110 or BPNJPA_01115 or BPNJPA_11620 or BPNJPA_12635 or BPNJPA_12685

21. Butyryl-[acyl-carrier protein]:malonyl-CoA C-acyltransferase(decarboxylating, oxoacyl- and enoyl-reducing) (rxn05322_c0), EC 1.3.1.9
   H+ + NADH + But-2-enoyl-[acyl-carrier protein] → NAD + Butyryl-ACP  (cytosol)
   Genes: BPNJPA_01110 or BPNJPA_01115 or BPNJPA_01120 or BPNJPA_11620 or BPNJPA_12685

22. Dodecanoyl-[acyl-carrier protein]:malonyl-CoA C-acyltransferase(decarboxylating, oxoacyl- and enoyl-reducing) (rxn05324_c0), EC 1.3.1.9
   H+ + NADH + (2E)-Dodecenoyl-[acp] → NAD + Dodecanoyl-ACP  (cytosol)
   Genes: BPNJPA_01110 or BPNJPA_01115 or BPNJPA_01120 or BPNJPA_11620 or BPNJPA_12685

23. (3R)-3-Hydroxybutanoyl-[acyl-carrier-protein] hydro-lyase (rxn05330_c0), EC 2.3.1.85, 2.3.1.86
   D-3-Hydroxyhexanoyl-[acp] ⇌ H2O + (2E)-Hexenoyl-[acp]  (cytosol)
   Genes: BPNJPA_01095 or BPNJPA_01110 or BPNJPA_01115 or BPNJPA_11620 or BPNJPA_12685

24. Hexanoyl-[acyl-carrier protein]:malonyl-CoA C-acyltransferase(decarboxylating, oxoacyl- and enoyl-reducing) (rxn05326_c0), EC 1.3.1.9
   H+ + NADH + (2E)-Hexenoyl-[acp] → NAD + Hexanoyl-ACP  (cytosol)
   Genes: BPNJPA_01110 or BPNJPA_01115 or BPNJPA_01120 or BPNJPA_11620 or BPNJPA_12685

25. Hexanoyl-[acyl-carrier protein]:oxoacyl- and enoyl-reducing and thioester-hydrolysing) (rxn05357_c0), EC 2.3.1.86, 2.3.1.85
   H+ + NADPH + (2E)-Hexenoyl-[acp] → NADP + Hexanoyl-ACP  (cytosol)
   Genes: BPNJPA_01110 or BPNJPA_01120 or BPNJPA_11620 or BPNJPA_12685

26. (3R)-3-Hydroxypalmitoyl-[acyl-carrier-protein] hydro-lyase (rxn05332_c0), EC 2.3.1.85, 2.3.1.86
   R-3-hydroxypalmitoyl-acyl-carrierprotein- ⇌ H2O + (2E)-Hexadecenoyl-[acp]  (cytosol)
   Genes: BPNJPA_01095 or BPNJPA_01110 or BPNJPA_01115 or BPNJPA_11620 or BPNJPA_12685

27. Hexadecanoyl-[acyl-carrier protein]:malonyl-CoA C-acyltransferase(decarboxylating, oxoacyl- and enoyl-reducing) (rxn05328_c0), EC 1.3.1.9
   H+ + NADH + (2E)-Hexadecenoyl-[acp] → NAD + hexadecanoyl-acp  (cytosol)
   Genes: BPNJPA_01110 or BPNJPA_01115 or BPNJPA_01120 or BPNJPA_11620 or BPNJPA_12685

28. Hexadecanoyl-[acyl-carrier protein:malonyl-CoA C-acyltransferase(decarboxylating, oxoacyl- and enoyl-reducing and thioester-hydrolysing) (rxn05354_c0), EC 2.3.1.86, 2.3.1.85
   H+ + NADPH + (2E)-Hexadecenoyl-[acp] → NADP + hexadecanoyl-acp  (cytosol)
   Genes: BPNJPA_01110 or BPNJPA_11620 or BPNJPA_12685

29. (3R)-3-Hydroxybutanoyl-[acyl-carrier-protein] hydro-lyase (rxn05334_c0), EC 2.3.1.85, 2.3.1.86
   (R)-3-Hydroxyoctanoyl-[acyl-carrier protein] → H2O + (2E)-Octenoyl-[acp]  (cytosol)
   Genes: BPNJPA_01095 or BPNJPA_01110 or BPNJPA_01115 or BPNJPA_11620 or BPNJPA_12685

30. Octanoyl-[acyl-carrier protein]:malonyl-CoA C-acyltransferase(decarboxylating, oxoacyl- and enoyl-reducing) (rxn05325_c0), EC 1.3.1.9
   H+ + NADH + (2E)-Octenoyl-[acp] → NAD + Octanoyl-ACP  (cytosol)
   Genes: BPNJPA_01110 or BPNJPA_01115 or BPNJPA_01120 or BPNJPA_11620 or BPNJPA_12685

31. Octanoyl-[acyl-carrier protein]:malonyl-CoA C-acyltransferase(decarboxylating, oxoacyl- and enoyl-reducing and thioester-hydrolysing) (rxn05352_c0), EC 2.3.1.86, 2.3.1.85
   H+ + NADPH + (2E)-Octenoyl-[acp] → NADP + Octanoyl-ACP  (cytosol)
   Genes: BPNJPA_01110 or BPNJPA_01120 or BPNJPA_11620 or BPNJPA_12685

32. (3R)-3-Hydroxypalmitoyl-[acyl-carrier-protein] hydro-lyase (rxn05335_c0), EC 2.3.1.85, 2.3.1.86
   HMA ⇌ H2O + (2E)-Tetradecenoyl-[acp]  (cytosol)
   Genes: BPNJPA_01095 or BPNJPA_01110 or BPNJPA_01115 or BPNJPA_11620 or BPNJPA_12685

33. Tetradecanoyl-[acyl-carrier protein]:malonyl-CoA C-acyltransferase(decarboxylating, oxoacyl- and enoyl-reducing) (rxn05323_c0), EC 1.3.1.9
   H+ + NADH + (2E)-Tetradecenoyl-[acp] → NAD + Myristoyl-ACP  (cytosol)
   Genes: BPNJPA_01110 or BPNJPA_01115 or BPNJPA_01120 or BPNJPA_11620 or BPNJPA_12685

34. Tetradecanoyl-[acyl-carrier protein]:malonyl-CoA C-acyltransferase(decarboxylating, oxoacyl- and enoyl-reducing and thioester-hydrolysing) (rxn05351_c0), EC 2.3.1.86, 2.3.1.85
   H+ + NADPH + (2E)-Tetradecenoyl-[acp] → NADP + Myristoyl-ACP  (cytosol)
   Genes: BPNJPA_01110 or BPNJPA_11620 or BPNJPA_12685

35. Dodecanoyl-[acyl-carrier protein]: malonyl-CoA C-acyltransferase(decarboxylating, oxoacyl- and enoyl-reducing and thioester-hydrolysing) (rxn05355_c0), EC 2.3.1.86, 2.3.1.85
   H+ + NADPH + (2E)-Dodecenoyl-[acp] → NADP + Dodecanoyl-ACP  (cytosol)
   Genes: BPNJPA_01110 or BPNJPA_01120 or BPNJPA_11620 or BPNJPA_12685

Genes: BPNJPA_01085, BPNJPA_07110, BPNJPA_01110, BPNJPA_01115, BPNJPA_01120, BPNJPA_11620, BPNJPA_12685, BPNJPA_01095, BPNJPA_12635, BPNJPA_01105, BPNJPA_01130